Riboflavin metabolism in an organism or community that the file does not name
Subsystem of ModelinRefCondition_lipidX_c (bgoli/cbmpy-dev), a genome-scale metabolic model of an organism or community that the file does not name. It holds 3 reactions.
The model file names no subsystems; reactions are grouped by the subsystem or pathway that their identifiers have in BiGG, VMH, KEGG or MetaCyc, so a group may be only a fragment of its pathway.

- H2O + FMN => Phosphate + Riboflavin in the cytosol. acid phosphatase (FMN) (EC 3.1.3.102, 3.1.3.2), no gene assigned.
- 3 H2O + GTP => 2 H+ + Diphosphate + Formate + 2,5-Diamino-6-hydroxy-4-(5'-phosphoribosylamino)-pyrimidine in the cytosol. GTP cyclohydrolase II, no gene assigned.
- H+ + H2O + 2,5-Diamino-6-hydroxy-4-(5'-phosphoribosylamino)-pyrimidine => Ammonium + 5-Amino-6-(5'-phosphoribosylamino)uracil in the cytosol. diaminohydroxyphosphoribosylaminopyrimidine deaminase, no gene assigned.